Cysteine and methionine metabolism in Levilactobacillus brevis
Subsystem of Lactobacillus brevis strain DPC 6108 (Tjmoutinho/Lactobacillus), a genome-scale metabolic model of Levilactobacillus brevis. It holds 6 reactions and 6 genes.
The model file names no subsystems; reactions are grouped by the subsystem or pathway that their identifiers have in BiGG, VMH, KEGG or MetaCyc, so a group may be only a fragment of its pathway.

1. acetyl-CoA:L-serine O-acetyltransferase, EC 2.3.1.30
   Acetyl-CoA + L-Serine -> CoA + O-Acetyl-L-serine  (cytosol)
   Genes: 1580__SBML_DOTWSBML_DOT__peg_._802

2. Methylthioadenosine methylthioribohydrolase, EC 3.2.2.16, 3.2.2.9
   H2O + 5-Methylthioadenosine <-> Adenine + 5-Methylthio-D-ribose  (cytosol)
   Genes: 1580__SBML_DOTWSBML_DOT__peg_._2534 and 1580__SBML_DOTWSBML_DOT__peg_._2534

3. S-Adenosyl-L-homocysteine homocysteinylribohydrolase, EC 3.2.2.9
   H2O + S-Adenosyl-homocysteine <-> Adenine + S-Ribosylhomocysteine  (cytosol)
   Genes: 1580__SBML_DOTWSBML_DOT__peg_._2534 and 1580__SBML_DOTWSBML_DOT__peg_._2534

4. ATP:L-methionine S-adenosyltransferase, EC 2.5.1.6
   H2O + ATP + L-Methionine -> Phosphate + PPi + S-Adenosyl-L-methionine + H+  (cytosol)
   Genes: 1580__SBML_DOTWSBML_DOT__peg_._100

5. 3-Mercaptolactate:NAD+ oxidoreductase, EC 1.1.1.27
   NAD + 3-Mercaptolactate <-> NADH + H+ + Mercaptopyruvate  (cytosol)
   Genes: 1580__SBML_DOTWSBML_DOT__peg_._1546 or 1580__SBML_DOTWSBML_DOT__peg_._2566

6. S-Adenosyl-L-homocysteine hydrolase, EC 3.3.1.1
   H2O + S-Adenosyl-homocysteine <-> Homocysteine + Adenosine  (cytosol)
   Genes: 1580__SBML_DOTWSBML_DOT__peg_._2127

Genes: 1580__SBML_DOTWSBML_DOT__peg_._802, 1580__SBML_DOTWSBML_DOT__peg_._2534, 1580__SBML_DOTWSBML_DOT__peg_._100, 1580__SBML_DOTWSBML_DOT__peg_._1546, 1580__SBML_DOTWSBML_DOT__peg_._2566, 1580__SBML_DOTWSBML_DOT__peg_._2127